Pathway: Metabolic pathways - Corynebacterium urealyticum DSM 7109 (part 3 of 5)
KEGG pathway cur01100
Organism: Corynebacterium urealyticum DSM 7109 (Prokaryotes > Bacteria > Actinomycetota > Corynebacterium)
Derived from the reference map by orthology, which does not show that the pathway is active here.

[Riboflavin biosynthesis, plants and bacteria, GTP => riboflavin/FMN/FAD (module M00125, partly present)]
(4) 5-Amino-6-(5'-phospho-D-ribitylamino)uracil <=> 5-Amino-6-(1-D-ribitylamino)uracil. Reaction R07280. No gene is listed for this step.
(5) New starting compound: D-Ribulose 5-phosphate <=> L-3,4-Dihydroxybutan-2-one 4-phosphate. D-Ribulose 5-phosphate <=> L-3,4-Dihydroxybutan-2-one 4-phosphate + Formate (R07281, EC 4.1.99.12). Catalysed by 3,4-dihydroxy 2-butanone 4-phosphate synthase / GTP cyclohydrolase II: cu0983.
(6) 5-Amino-6-(1-D-ribitylamino)uracil + L-3,4-Dihydroxybutan-2-one 4-phosphate <=> 6,7-Dimethyl-8-(D-ribityl)lumazine. 5-Amino-6-(1-D-ribitylamino)uracil + L-3,4-Dihydroxybutan-2-one 4-phosphate <=> 6,7-Dimethyl-8-(D-ribityl)lumazine + 2 H2O + Orthophosphate (R04457, EC 2.5.1.78). Catalysed by 6,7-dimethyl-8-ribityllumazine synthase: cu0984.
(7) 6,7-Dimethyl-8-(D-ribityl)lumazine <=> Riboflavin. 2 6,7-Dimethyl-8-(D-ribityl)lumazine <=> Riboflavin + 5-Amino-6-(1-D-ribitylamino)uracil (R00066, EC 2.5.1.9). Catalysed by riboflavin synthase: cu0982.
(8) Riboflavin <=> FMN. ATP + Riboflavin <=> ADP + FMN (R00549, EC 2.7.1.26). Catalysed by riboflavin kinase / FMN adenylyltransferase: cu0857.
(9) FMN <=> FAD. ATP + FMN <=> Diphosphate + FAD (R00161, EC 2.7.7.2). Catalysed by riboflavin kinase / FMN adenylyltransferase: cu0857.

[Deoxyribonucleotide biosynthesis, ADP/GDP/CDP/UDP => dATP/dGTP/dCTP/dUTP (module M00053, partly present)]
(1) ADP <=> dADP. dADP + Thioredoxin disulfide + H2O <=> Thioredoxin + ADP (R02017, EC 1.17.4.1). Catalysed by ribonucleoside-diphosphate reductase alpha chain: cu1481.
(2) dADP <=> dATP. ATP + dADP <=> ADP + dATP (R01137, EC 2.7.4.6). Catalysed by nucleoside-diphosphate kinase: cu1371.
(3) New starting compound: GDP <=> dGDP. dGDP + Thioredoxin disulfide + H2O <=> GDP + Thioredoxin (R02019, EC 1.17.4.1). Catalysed by ribonucleoside-diphosphate reductase alpha chain: cu1481.
(4) dGDP <=> dGTP. ATP + dGDP <=> ADP + dGTP (R01857, EC 2.7.4.6). Catalysed by nucleoside-diphosphate kinase: cu1371.
(5) New starting compound: CDP <=> dCDP. dCDP + Thioredoxin disulfide + H2O <=> Thioredoxin + CDP (R02024, EC 1.17.4.1). Catalysed by ribonucleoside-diphosphate reductase alpha chain: cu1481.
(6) dCDP <=> dCTP. ATP + dCDP <=> ADP + dCTP (R02326, EC 2.7.4.6). Catalysed by nucleoside-diphosphate kinase: cu1371.
(7) New starting compound: UDP <=> dUDP. Reaction R02018 (cu1481), as in step 1 of module M00938.
(8) dUDP <=> dUTP. Reaction R02331 (cu1371), as in step 2 of module M00938.

[Menaquinone biosynthesis, chorismate (+ polyprenyl-PP) => menaquinol (module M00116, partly present)]
(1) Chorismate <=> Isochorismate (R01717, EC 5.4.4.2). Catalysed by isochorismate synthase: cu0768.
(2) Isochorismate <=> 2-Succinyl-5-enolpyruvyl-6-hydroxy-3-cyclohexene-1-carboxylate. Isochorismate + 2-Oxoglutarate <=> 2-Succinyl-5-enolpyruvyl-6-hydroxy-3-cyclohexene-1-carboxylate + CO2 (R08165, EC 2.2.1.9). Catalysed by 2-succinyl-5-enolpyruvyl-6-hydroxy-3-cyclohexene-1-carboxylate synthase: cu0260.
(3) 2-Succinyl-5-enolpyruvyl-6-hydroxy-3-cyclohexene-1-carboxylate <=> (1R,6R)-6-Hydroxy-2-succinylcyclohexa-2,4-diene-1-carboxylate. Reaction R08166. No gene is listed for this step.
(4) (1R,6R)-6-Hydroxy-2-succinylcyclohexa-2,4-diene-1-carboxylate <=> 2-Succinylbenzoate. 2-Succinylbenzoate + H2O <=> (1R,6R)-6-Hydroxy-2-succinylcyclohexa-2,4-diene-1-carboxylate (R04031, EC 4.2.1.113). Catalysed by o-succinylbenzoate synthase: cu0256.
(5) 2-Succinylbenzoate <=> 2-Succinylbenzoyl-CoA. ATP + 2-Succinylbenzoate + CoA <=> AMP + Diphosphate + 2-Succinylbenzoyl-CoA (R04030, EC 6.2.1.26). Catalysed by o-succinylbenzoate---CoA ligase: cu0253.
(6) 2-Succinylbenzoyl-CoA <=> 1,4-Dihydroxy-2-naphthoyl-CoA. 2-Succinylbenzoyl-CoA <=> 1,4-Dihydroxy-2-naphthoyl-CoA + H2O (R07263, EC 4.1.3.36). Catalysed by naphthoate synthase: cu0255.
(7) 1,4-Dihydroxy-2-naphthoyl-CoA <=> 1,4-Dihydroxy-2-naphthoate. 1,4-Dihydroxy-2-naphthoyl-CoA + H2O <=> 1,4-Dihydroxy-2-naphthoate + CoA (R07262, EC 3.1.2.28). Catalysed by 1,4-dihydroxy-2-naphthoyl-CoA hydrolase: cu0196, cu1064.
(8) 1,4-Dihydroxy-2-naphthoate + all-trans-Polyprenyl diphosphate <=> Demethylmenaquinol. all-trans-Polyprenyl diphosphate + 1,4-Dihydroxy-2-naphthoate <=> Demethylmenaquinol + Diphosphate + CO2 (R10757, EC 2.5.1.74). Catalysed by 1,4-dihydroxy-2-naphthoate polyprenyltransferase: cu0245.
(9) Demethylmenaquinol <=> Menaquinol. Demethylmenaquinol + S-Adenosyl-L-methionine <=> Menaquinol + S-Adenosyl-L-homocysteine (R09736, EC 2.1.1.163). Catalysed by demethylmenaquinone methyltransferase / 2-methoxy-6-polyprenyl-1,4-benzoquinol methylase: cu0263.

[Heme biosynthesis, plants and bacteria, glutamate => heme (module M00121, partly present)]
(1) L-Glutamate <=> L-Glutamyl-tRNA(Glu). Reaction R05578. No gene is listed for this step.
(2) L-Glutamyl-tRNA(Glu) <=> (S)-4-Amino-5-oxopentanoate. Reaction R04109 (cu0224), as in step 1 of module M00926.
(3) (S)-4-Amino-5-oxopentanoate <=> 5-Aminolevulinate. Reaction R02272 (cu0232), as in step 2 of module M00926.
(4) 5-Aminolevulinate <=> Porphobilinogen. Reaction R00036 (cu0229), as in step 3 of module M00926.
(5) Porphobilinogen <=> Hydroxymethylbilane. Reaction R00084 (cu0225), as in step 4 of module M00926.
(6) Hydroxymethylbilane <=> Uroporphyrinogen III. Reaction R03165 (cu0226), as in step 5 of module M00926.
(7) Uroporphyrinogen III <=> Coproporphyrinogen III. Reaction R03197 (cu0915), as in step 6 of module M00926.
(8) Coproporphyrinogen III <=> Protoporphyrinogen IX. Reaction R03220 or R06895. No gene is listed for this step.
(9) Protoporphyrinogen IX <=> Protoporphyrin. Protoporphyrinogen IX + 3 Oxygen <=> Protoporphyrin + 3 Hydrogen peroxide (R03222, EC 1.3.3.4). Catalysed by protoporphyrinogen/coproporphyrinogen III oxidase: cu0916.
(10) Protoporphyrin <=> Heme. Protoporphyrin + Fe2+ <=> Heme + 2 H+ (R00310, EC 4.98.1.1). Catalysed by protoporphyrin/coproporphyrin ferrochelatase: cu1887.

[C5 isoprenoid biosynthesis, non-mevalonate pathway (module M00096, partly present)]
(1) D-Glyceraldehyde 3-phosphate + Pyruvate <=> 1-Deoxy-D-xylulose 5-phosphate. Pyruvate + D-Glyceraldehyde 3-phosphate <=> 1-Deoxy-D-xylulose 5-phosphate + CO2 (R05636, EC 2.2.1.7). Catalysed by 1-deoxy-D-xylulose-5-phosphate synthase: cu0909.
(2) 1-Deoxy-D-xylulose 5-phosphate <=> 2-C-Methyl-D-erythritol 4-phosphate. 2-C-Methyl-D-erythritol 4-phosphate + NADP+ <=> 1-Deoxy-D-xylulose 5-phosphate + NADPH + H+ (R05688, EC 1.1.1.267). Catalysed by 1-deoxy-D-xylulose-5-phosphate reductoisomerase: cu0831.
(3) 2-C-Methyl-D-erythritol 4-phosphate <=> 4-(Cytidine 5'-diphospho)-2-C-methyl-D-erythritol. 2-C-Methyl-D-erythritol 4-phosphate + CTP <=> 4-(Cytidine 5'-diphospho)-2-C-methyl-D-erythritol + Diphosphate (R05633, EC 2.7.7.60). Catalysed by 2-C-methyl-D-erythritol 4-phosphate cytidylyltransferase: cu1675.
(4) 4-(Cytidine 5'-diphospho)-2-C-methyl-D-erythritol <=> 2-Phospho-4-(cytidine 5'-diphospho)-2-C-methyl-D-erythritol. 4-(Cytidine 5'-diphospho)-2-C-methyl-D-erythritol + ATP <=> 2-Phospho-4-(cytidine 5'-diphospho)-2-C-methyl-D-erythritol + ADP (R05634, EC 2.7.1.148). Catalysed by 4-diphosphocytidyl-2-C-methyl-D-erythritol kinase: cu0564.
(5) 2-Phospho-4-(cytidine 5'-diphospho)-2-C-methyl-D-erythritol <=> 2-C-Methyl-D-erythritol 2,4-cyclodiphosphate. 2-Phospho-4-(cytidine 5'-diphospho)-2-C-methyl-D-erythritol <=> 2-C-Methyl-D-erythritol 2,4-cyclodiphosphate + CMP (R05637, EC 4.6.1.12). Catalysed by 2-C-methyl-D-erythritol 2,4-cyclodiphosphate synthase: cu1674.
(6) 2-C-Methyl-D-erythritol 2,4-cyclodiphosphate <=> 1-Hydroxy-2-methyl-2-butenyl 4-diphosphate. 2-C-Methyl-D-erythritol 2,4-cyclodiphosphate + 2 Reduced ferredoxin <=> 1-Hydroxy-2-methyl-2-butenyl 4-diphosphate + H2O + 2 Oxidized ferredoxin (R08689, EC 1.17.7.1). Catalysed by (E)-4-hydroxy-3-methylbut-2-enyl-diphosphate synthase: cu0833. Alternatively: 1-Hydroxy-2-methyl-2-butenyl 4-diphosphate + H2O + Oxidized flavodoxin <=> 2-C-Methyl-D-erythritol 2,4-cyclodiphosphate + Reduced flavodoxin (R10859, EC 1.17.7.3). Catalysed by (E)-4-hydroxy-3-methylbut-2-enyl-diphosphate synthase: cu0833.
(7) 1-Hydroxy-2-methyl-2-butenyl 4-diphosphate <=> Isopentenyl diphosphate. 1-Hydroxy-2-methyl-2-butenyl 4-diphosphate + 2 Reduced ferredoxin + 2 H+ <=> Isopentenyl diphosphate + 2 Oxidized ferredoxin + H2O (R05884, EC 1.17.7.4). Catalysed by 4-hydroxy-3-methylbut-2-en-1-yl diphosphate reductase: cu0618.
(8) Isopentenyl diphosphate <=> Dimethylallyl diphosphate. Reaction R01123. No gene is listed for this step.

[Methionine biosynthesis, aspartate => homoserine => methionine (module M00017, partly present)]
(1) L-Aspartate <=> 4-Phospho-L-aspartate. Reaction R00480 (cu1890), as in step 1 of module M00526.
(2) 4-Phospho-L-aspartate <=> L-Aspartate 4-semialdehyde. Reaction R02291 (cu1889), as in step 2 of module M00526.
(3) L-Aspartate 4-semialdehyde <=> L-Homoserine. Reaction R01773 (cu0694), as in step 3 of module M00018. Alternatively: Reaction R01775 (cu0694), as in step 3 of module M00018.
(4) L-Homoserine <=> O-Succinyl-L-homoserine. Succinyl-CoA + L-Homoserine <=> CoA + O-Succinyl-L-homoserine (R01777, EC 2.3.1.46). Catalysed by homoserine O-acetyltransferase/O-succinyltransferase: cu0422.
(5) O-Succinyl-L-homoserine <=> L-Cystathionine. Reaction R03260. No gene is listed for this step.
(6) From the product of step 3: L-Homoserine <=> O-Phospho-L-homoserine. Reaction R01771 (cu0695), as in step 4 of module M00018.
(7) O-Phospho-L-homoserine <=> L-Cystathionine. Reaction R13363. No gene is listed for this step.
(8) L-Cystathionine <=> L-Homocysteine. L-Cystathionine + H2O <=> L-Homocysteine + Ammonia + Pyruvate (R01286, EC 4.4.1.13). Catalysed by cysteine-S-conjugate beta-lyase: cu1343.
(9) L-Homocysteine <=> L-Methionine. Reaction R00946 or R04405. No gene is listed for this step.

[Shikimate pathway, phosphoenolpyruvate + erythrose-4P => chorismate (module M00022, partly present)]
(1) Phosphoenolpyruvate + D-Erythrose 4-phosphate <=> 2-Dehydro-3-deoxy-D-arabino-heptonate 7-phosphate. Phosphoenolpyruvate + D-Erythrose 4-phosphate + H2O <=> 2-Dehydro-3-deoxy-D-arabino-heptonate 7-phosphate + Orthophosphate (R01826, EC 2.5.1.54). Catalysed by 3-deoxy-7-phosphoheptulonate synthase: cu1224.
(2) 2-Dehydro-3-deoxy-D-arabino-heptonate 7-phosphate <=> 3-Dehydroquinate. 2-Dehydro-3-deoxy-D-arabino-heptonate 7-phosphate <=> 3-Dehydroquinate + Orthophosphate (R03083, EC 4.2.3.4). Catalysed by 3-dehydroquinate synthase: cu0960.
(3) 3-Dehydroquinate <=> 3-Dehydroshikimate. 3-Dehydroquinate <=> 3-Dehydroshikimate + H2O (R03084, EC 4.2.1.10). Catalysed by 3-dehydroquinate dehydratase II: cu0961.
(4) 3-Dehydroshikimate <=> Shikimate. Reaction R02413. No gene is listed for this step.
(5) Shikimate <=> Shikimate 3-phosphate. ATP + Shikimate <=> ADP + Shikimate 3-phosphate (R02412, EC 2.7.1.71). Catalysed by shikimate kinase: cu0959.
(6) Shikimate 3-phosphate <=> 5-O-(1-Carboxyvinyl)-3-phosphoshikimate. Phosphoenolpyruvate + Shikimate 3-phosphate <=> Orthophosphate + 5-O-(1-Carboxyvinyl)-3-phosphoshikimate (R03460, EC 2.5.1.19). Catalysed by 3-phosphoshikimate 1-carboxyvinyltransferase: cu0490.
(7) 5-O-(1-Carboxyvinyl)-3-phosphoshikimate <=> Chorismate. 5-O-(1-Carboxyvinyl)-3-phosphoshikimate <=> Chorismate + Orthophosphate (R01714, EC 4.2.3.5). Catalysed by chorismate synthase: cu0958.

[Tryptophan biosynthesis, chorismate => tryptophan (module M00023, partly present)]
(1) Chorismate <=> Anthranilate. Chorismate + Ammonia <=> Anthranilate + Pyruvate + H2O (R00985, EC 4.1.3.27). Catalysed by anthranilate synthase component I: cu1167. Alternatively: Chorismate + L-Glutamine <=> Anthranilate + Pyruvate + L-Glutamate (R00986, EC 4.1.3.27). Catalysed by anthranilate synthase component I: cu1167.
(2) Anthranilate <=> N-(5-Phospho-D-ribosyl)anthranilate. N-(5-Phospho-D-ribosyl)anthranilate + Diphosphate <=> Anthranilate + 5-Phospho-alpha-D-ribose 1-diphosphate (R01073, EC 2.4.2.18). Catalysed by anthranilate phosphoribosyltransferase: cu1237.
(3) N-(5-Phospho-D-ribosyl)anthranilate <=> 1-(2-Carboxyphenylamino)-1-deoxy-D-ribulose 5-phosphate (R03509, EC 5.3.1.24). Catalysed by phosphoribosyl isomerase A: cu1171.
(4) 1-(2-Carboxyphenylamino)-1-deoxy-D-ribulose 5-phosphate <=> Indoleglycerol phosphate. 1-(2-Carboxyphenylamino)-1-deoxy-D-ribulose 5-phosphate <=> Indoleglycerol phosphate + CO2 + H2O (R03508, EC 4.1.1.48). Catalysed by indole-3-glycerol phosphate synthase: cu1165.
(5) Indoleglycerol phosphate <=> L-Tryptophan. L-Serine + Indoleglycerol phosphate <=> L-Tryptophan + D-Glyceraldehyde 3-phosphate + H2O (R02722, EC 4.2.1.20). Catalysed by tryptophan synthase alpha chain: cu1163; tryptophan synthase beta chain: cu1164.

[Thiamine biosynthesis, prokaryotes, AIR (+ DXP/glycine) => TMP/TPP (module M00895, partly present)]
(1) Sulfur-carrier protein <=> Adenylyl-[sulfur-carrier protein]. Reaction R07459. No gene is listed for this step.
(2) Adenylyl-[sulfur-carrier protein] <=> Thiocarboxy-[sulfur-carrier protein]. Reaction R07461. No gene is listed for this step.
(3) New starting compound: Glycine <=> Iminoglycine. Glycine + Oxygen <=> Iminoglycine + Hydrogen peroxide (R07463, EC 1.4.3.19). Catalysed by glycine oxidase: cu1106.
(4) 1-Deoxy-D-xylulose 5-phosphate + Iminoglycine + Thiocarboxy-[sulfur-carrier protein] <=> 2-[(2R,5Z)-2-Carboxy-4-methylthiazol-5(2H)-ylidene]ethyl phosphate. 1-Deoxy-D-xylulose 5-phosphate + Iminoglycine + Thiocarboxy-[sulfur-carrier protein] <=> 2-[(2R,5Z)-2-Carboxy-4-methylthiazol-5(2H)-ylidene]ethyl phosphate + Sulfur-carrier protein + 2 H2O (R10247, EC 2.8.1.10). Catalysed by thiazole synthase: cu1108.
(5) 2-[(2R,5Z)-2-Carboxy-4-methylthiazol-5(2H)-ylidene]ethyl phosphate <=> 2-(2-Carboxy-4-methylthiazol-5-yl)ethyl phosphate. Reaction R09977. No gene is listed for this step.
(6) New starting compound: Aminoimidazole ribotide <=> 4-Amino-2-methyl-5-(phosphooxymethyl)pyrimidine. Aminoimidazole ribotide + S-Adenosyl-L-methionine <=> 4-Amino-2-methyl-5-(phosphooxymethyl)pyrimidine + 5'-Deoxyadenosine + L-Methionine + Formate + CO (R03472, EC 4.1.99.17). Catalysed by phosphomethylpyrimidine synthase: cu1103.
(7) 4-Amino-2-methyl-5-(phosphooxymethyl)pyrimidine <=> 4-Amino-5-hydroxymethyl-2-methylpyrimidine diphosphate. ATP + 4-Amino-2-methyl-5-(phosphooxymethyl)pyrimidine <=> ADP + 4-Amino-5-hydroxymethyl-2-methylpyrimidine diphosphate (R04509, EC 2.7.4.7). Catalysed by hydroxymethylpyrimidine/phosphomethylpyrimidine kinase: cu0377.
(8) 4-Amino-5-hydroxymethyl-2-methylpyrimidine diphosphate + 2-(2-Carboxy-4-methylthiazol-5-yl)ethyl phosphate <=> Thiamin monophosphate. 4-Amino-5-hydroxymethyl-2-methylpyrimidine diphosphate + 2-(2-Carboxy-4-methylthiazol-5-yl)ethyl phosphate <=> Thiamin monophosphate + Diphosphate + CO2 (R10712, EC 2.5.1.3). Catalysed by thiamine-phosphate pyrophosphorylase: cu1104.
(9) Thiamin monophosphate <=> Thiamin diphosphate. ATP + Thiamin monophosphate <=> ADP + Thiamin diphosphate (R00617, EC 2.7.4.16). Catalysed by thiamine-monophosphate kinase: cu0780.

[Mycolic acid biosynthesis, meromycolic acid + alpha-carboxyacyl-CoA + trehalose => TMM => TDM/mAGP/GMM (module M00887, partly present)]
(1) Very-long-chain acyl-CoA <=> Very-long-chain alpha-carboxyacyl-CoA. ATP + Very-long-chain acyl-CoA + HCO3- <=> ADP + Orthophosphate + Very-long-chain alpha-carboxyacyl-CoA (R13256, EC 6.4.1.-). Catalysed by acetyl-CoA/propionyl-CoA/long-chain acyl-CoA carboxylase, biotin carboxylase, biotin carboxyl carrier protein: accBC1 (cu0446), accBC2 (cu1579); propionyl-CoA/long-chain acyl-CoA carboxylase carboxyl transferase subunit: cu0451.
(2) New starting compound: Meromycolic acid <=> Meromycoloyl-[acp Pks13]. ATP + Meromycolic acid + Acyl-carrier protein <=> AMP + Diphosphate + Meromycoloyl-[acp Pks13] (R13274, EC 6.2.1.-). Catalysed by fatty acyl-AMP ligase FadD32: cu0159.
(3) Meromycoloyl-[acp Pks13] + Very-long-chain alpha-carboxyacyl-CoA + alpha,alpha-Trehalose <=> Trehalose mycolic-beta-ketoester. Meromycoloyl-[acp] + Very-long-chain alpha-carboxyacyl-CoA + alpha,alpha-Trehalose <=> Trehalose mycolic-beta-ketoester + CoA + CO2 + Acyl-carrier protein (R13275). Catalysed by polyketide synthase 13: cu0160.
(4) Trehalose mycolic-beta-ketoester <=> Trehalose monomycolate. Trehalose monomycolate + NADP+ <=> Trehalose mycolic-beta-ketoester + NADPH + H+ (R13276). Catalysed by mycolic acid reductase: cu1392.
(5) Trehalose monomycolate <=> Trehalose dimycolate. 2 Trehalose monomycolate <=> alpha,alpha-Trehalose + Trehalose dimycolate (R13277, EC 2.3.1.122). Catalysed by diacylglycerol O-acyltransferase / trehalose O-mycolyltransferase / mycolyltransferase Ag85: cu0155.
(6) From the product of step 4: Trehalose monomycolate <=> mAGP. Trehalose monomycolate + AGP <=> alpha,alpha-Trehalose + mAGP (R13278, EC 2.3.1.-). Catalysed by diacylglycerol O-acyltransferase / trehalose O-mycolyltransferase / mycolyltransferase Ag85: cu0155.
(7) From the product of step 4: Trehalose monomycolate + D-Glucose <=> Glucose monomycolate. Trehalose monomycolate + D-Glucose <=> alpha,alpha-Trehalose + Glucose monomycolate (R13280, EC 2.3.1.-). Catalysed by diacylglycerol O-acyltransferase / trehalose O-mycolyltransferase / mycolyltransferase Ag85: cu0155.

[Ornithine-ammonia cycle (module M00978, partly present)]
(1) Ammonia <=> L-Glutamine. ATP + L-Glutamate + Ammonia <=> ADP + Orthophosphate + L-Glutamine (R00253, EC 6.3.1.2). Catalysed by glutamine synthetase: cu1255, glnA3 (cu1277), cu1293.
(2) L-Glutamine <=> Carbamoyl phosphate. 2 ATP + L-Glutamine + HCO3- + H2O <=> 2 ADP + Orthophosphate + L-Glutamate + Carbamoyl phosphate (R00575, EC 6.3.5.5). Catalysed by carbamoyl-phosphate synthase large subunit: cu0969; carbamoyl-phosphate synthase small subunit: cu0968.
(3) Carbamoyl phosphate <=> L-Citrulline. Reaction R01398 (cu1113), as in step 1 of module M00844.
(4) L-Citrulline <=> N-(L-Arginino)succinate. Reaction R01954 (cu1111), as in step 2 of module M00844.
(5) N-(L-Arginino)succinate <=> L-Arginine. Reaction R01086 (cu1110), as in step 3 of module M00844.
(6) L-Arginine <=> CO2 + Ammonia. Reaction R13308. No gene is listed for this step.

[Phenylalanine biosynthesis, chorismate => phenylpyruvate => phenylalanine (module M00024, partly present)]
(1) Chorismate <=> Prephenate (R01715, EC 5.4.99.5). Catalysed by chorismate mutase: cu0528.
(2) Prephenate <=> Phenylpyruvate. Prephenate <=> Phenylpyruvate + H2O + CO2 (R01373, EC 4.2.1.51). Catalysed by prephenate dehydratase: cu0134.
(3) Phenylpyruvate <=> L-Phenylalanine. L-Phenylalanine + 2-Oxoglutarate <=> Phenylpyruvate + L-Glutamate (R00694, EC 2.6.1.9). Catalysed by histidinol-phosphate aminotransferase: cu1938.

[Tyrosine biosynthesis, chorismate => HPP => tyrosine (module M00025, partly present)]
(1) Chorismate <=> Prephenate. Reaction R01715 (cu0528), as in step 1 of module M00024.
(2) Prephenate <=> 3-(4-Hydroxyphenyl)pyruvate. Prephenate + NAD+ <=> 3-(4-Hydroxyphenyl)pyruvate + CO2 + NADH + H+ (R01728, EC 1.3.1.12). Catalysed by prephenate dehydrogenase: cu1935.
(3) 3-(4-Hydroxyphenyl)pyruvate <=> L-Tyrosine. L-Tyrosine + 2-Oxoglutarate <=> 3-(4-Hydroxyphenyl)pyruvate + L-Glutamate (R00734, EC 2.6.1.9). Catalysed by histidinol-phosphate aminotransferase: cu1938.

[C10-C20 isoprenoid biosynthesis, bacteria (module M00364, partly present)]
(1) Dimethylallyl diphosphate + Isopentenyl diphosphate <=> Geranyl diphosphate. Dimethylallyl diphosphate + Isopentenyl diphosphate <=> Diphosphate + Geranyl diphosphate (R01658, EC 2.5.1.1). Catalysed by geranylgeranyl diphosphate synthase, type I: cu1219.
(2) Geranyl diphosphate + Isopentenyl diphosphate <=> trans,trans-Farnesyl diphosphate. Geranyl diphosphate + Isopentenyl diphosphate <=> Diphosphate + trans,trans-Farnesyl diphosphate (R02003, EC 2.5.1.10). Catalysed by geranylgeranyl diphosphate synthase, type I: cu1219.
(3) trans,trans-Farnesyl diphosphate + Isopentenyl diphosphate <=> Geranylgeranyl diphosphate. trans,trans-Farnesyl diphosphate + Isopentenyl diphosphate <=> Diphosphate + Geranylgeranyl diphosphate (R02061, EC 2.5.1.29). Catalysed by geranylgeranyl diphosphate synthase, type I: cu1219.

[Pyrimidine ribonucleotide biosynthesis, UMP => UDP/UTP,CDP/CTP (module M00052, partly present)]
(1) UMP <=> UDP. ATP + UMP <=> ADP + UDP (R00158, EC 2.7.4.22). Catalysed by uridylate kinase: cu0820.
(2) UDP <=> UTP. ATP + UDP <=> ADP + UTP (R00156, EC 2.7.4.6). Catalysed by nucleoside-diphosphate kinase: cu1371.
(3) UTP <=> CTP. Reaction R00571 or R00573. No gene is listed for this step.
(4) CTP <=> CDP. ATP + CDP <=> ADP + CTP (R00570, EC 2.7.4.6). Catalysed by nucleoside-diphosphate kinase: cu1371.

[Assimilatory sulfate reduction, sulfate => H2S (module M00176, partly present)]
(1) Sulfate <=> Adenylyl sulfate. ATP + Sulfate <=> Diphosphate + Adenylyl sulfate (R00529, EC 2.7.7.4). Catalysed by sulfate adenylyltransferase subunit 1: cu1742; sulfate adenylyltransferase subunit 2: sulfate adenylyltransferase subunit 2 (cu1743).
(2) Adenylyl sulfate <=> 3'-Phosphoadenylyl sulfate. Reaction R00509. No gene is listed for this step.
(3) 3'-Phosphoadenylyl sulfate <=> Sulfite. Thioredoxin + 3'-Phosphoadenylyl sulfate <=> Thioredoxin disulfide + Sulfite + Adenosine 3',5'-bisphosphate (R02021, EC 1.8.4.8). Catalysed by phosphoadenosine phosphosulfate reductase: adenosine phosphosulfate reductase (cu1744).
(4) Sulfite <=> Hydrogen sulfide. Hydrogen sulfide + 6 Oxidized ferredoxin + 3 H2O <=> Sulfite + 6 Reduced ferredoxin + 6 H+ (R00859, EC 1.8.7.1). Catalysed by sulfite reductase (ferredoxin): sulfite reductase (cu1757).

[Isoleucine biosynthesis, pyruvate => 2-oxobutanoate (module M00535, partly present)]
(1) Pyruvate <=> (R)-2-Methylmalate. Reaction R07399. No gene is listed for this step.
(2) (R)-2-Methylmalate <=> 2-Methylmaleate. (R)-2-Methylmalate <=> 2-Methylmaleate + H2O (R03896, EC 4.2.1.35). Catalysed by 3-isopropylmalate/(R)-2-methylmalate dehydratase large subunit: cu0774; 3-isopropylmalate/(R)-2-methylmalate dehydratase small subunit: cu0775.
(3) 2-Methylmaleate <=> D-erythro-3-Methylmalate. 2-Methylmaleate + H2O <=> D-erythro-3-Methylmalate (R03898, EC 4.2.1.35). Catalysed by 3-isopropylmalate/(R)-2-methylmalate dehydratase large subunit: cu0774; 3-isopropylmalate/(R)-2-methylmalate dehydratase small subunit: cu0775.
(4) D-erythro-3-Methylmalate <=> 2-Oxobutanoate. 2-Oxobutanoate + CO2 + NADH + H+ <=> D-erythro-3-Methylmalate + NAD+ (R00994, EC 1.1.1.85). Catalysed by 3-isopropylmalate dehydrogenase: cu0764.

[Thiamine salvage pathway, HMP/HET => TMP (module M00899, partly present)]
(1) 5-(2-Hydroxyethyl)-4-methylthiazole <=> 4-Methyl-5-(2-phosphooxyethyl)thiazole. Reaction R04448. No gene is listed for this step.
(2) New starting compound: 4-Amino-5-hydroxymethyl-2-methylpyrimidine <=> 4-Amino-2-methyl-5-(phosphooxymethyl)pyrimidine. ATP + 4-Amino-5-hydroxymethyl-2-methylpyrimidine <=> ADP + 4-Amino-2-methyl-5-(phosphooxymethyl)pyrimidine (R03471, EC 2.7.1.49). Catalysed by hydroxymethylpyrimidine/phosphomethylpyrimidine kinase: cu0377.
(3) 4-Amino-2-methyl-5-(phosphooxymethyl)pyrimidine <=> 4-Amino-5-hydroxymethyl-2-methylpyrimidine diphosphate. Reaction R04509 (cu0377), as in step 7 of module M00895.
(4) 4-Amino-5-hydroxymethyl-2-methylpyrimidine diphosphate + 4-Methyl-5-(2-phosphooxyethyl)thiazole <=> Thiamin monophosphate. 4-Amino-5-hydroxymethyl-2-methylpyrimidine diphosphate + 4-Methyl-5-(2-phosphooxyethyl)thiazole <=> Diphosphate + Thiamin monophosphate (R03223, EC 2.5.1.3). Catalysed by thiamine-phosphate pyrophosphorylase: cu1104.

[Methionine degradation (module M00035, partly present)]
(1) L-Methionine <=> S-Adenosyl-L-methionine. Orthophosphate + Diphosphate + S-Adenosyl-L-methionine <=> ATP + L-Methionine + H2O (R00177, EC 2.5.1.6). Catalysed by S-adenosylmethionine synthetase: cu0975.
(2) S-Adenosyl-L-methionine <=> S-Adenosyl-L-homocysteine. Reaction R04858. No gene is listed for this step.
(3) S-Adenosyl-L-homocysteine <=> L-Homocysteine. S-Adenosyl-L-homocysteine + H2O <=> Adenosine + L-Homocysteine (R00192, EC 3.13.2.1). Catalysed by adenosylhomocysteinase: cu0478.
(4) L-Serine + L-Homocysteine <=> L-Cystathionine. Reaction R01290. No gene is listed for this step.

[Zeaxanthin biosynthesis, lycopene => beta-carotene => zeaxanthin (module M01045, partly present)]
(1) Lycopene <=> gamma-Carotene (R05341, EC 5.5.1.19). Catalysed by lycopene beta-cyclase: cu1013.
(2) gamma-Carotene <=> beta-Carotene (R03824, EC 5.5.1.19). Catalysed by lycopene beta-cyclase: cu1013.
(3) beta-Carotene => beta-Cryptoxanthin. Reaction R07558. No gene is listed for this step.
(4) beta-Cryptoxanthin => Zeaxanthin. Reaction R07559. No gene is listed for this step.

[Further reactions]
Acetoacetyl-[acp] <=> (3R)-3-Hydroxybutanoyl-[acyl-carrier protein]. (3R)-3-Hydroxybutanoyl-[acyl-carrier protein] + NADP+ <=> Acetoacetyl-[acp] + NADPH + H+ (R04533, EC 1.1.1.100). Catalysed by 3-oxoacyl-[acyl-carrier protein] reductase: cu1136.
3-Oxohexanoyl-[acp] <=> (3R)-3-Hydroxyhexanoyl-[acyl-carrier protein]. (3R)-3-Hydroxyhexanoyl-[acyl-carrier protein] + NADP+ <=> 3-Oxohexanoyl-[acp] + NADPH + H+ (R04953, EC 1.1.1.100). Catalysed by 3-oxoacyl-[acyl-carrier protein] reductase: cu1136.
3-Oxooctanoyl-[acp] <=> (3R)-3-Hydroxyoctanoyl-[acyl-carrier protein]. (3R)-3-Hydroxyoctanoyl-[acyl-carrier protein] + NADP+ <=> 3-Oxooctanoyl-[acp] + NADPH + H+ (R04536, EC 1.1.1.100). Catalysed by 3-oxoacyl-[acyl-carrier protein] reductase: cu1136.
3-Oxodecanoyl-[acp] <=> (3R)-3-Hydroxydecanoyl-[acyl-carrier protein]. (3R)-3-Hydroxydecanoyl-[acyl-carrier protein] + NADP+ <=> 3-Oxodecanoyl-[acp] + NADPH (R04534, EC 1.1.1.100). Catalysed by 3-oxoacyl-[acyl-carrier protein] reductase: cu1136.
3-Oxododecanoyl-[acp] <=> (3R)-3-Hydroxydodecanoyl-[acyl-carrier protein]. (3R)-3-Hydroxydodecanoyl-[acyl-carrier protein] + NADP+ <=> 3-Oxododecanoyl-[acp] + NADPH + H+ (R04964, EC 1.1.1.100). Catalysed by 3-oxoacyl-[acyl-carrier protein] reductase: cu1136.
3-Oxotetradecanoyl-[acp] <=> (3R)-3-Hydroxytetradecanoyl-[acyl-carrier protein]. (3R)-3-Hydroxytetradecanoyl-[acyl-carrier protein] + NADP+ <=> 3-Oxotetradecanoyl-[acp] + NADPH + H+ (R04566, EC 1.1.1.100). Catalysed by 3-oxoacyl-[acyl-carrier protein] reductase: cu1136.
3-Oxohexadecanoyl-[acp] <=> (3R)-3-Hydroxypalmitoyl-[acyl-carrier protein]. (3R)-3-Hydroxypalmitoyl-[acyl-carrier protein] + NADP+ <=> 3-Oxohexadecanoyl-[acp] + NADPH + H+ (R04543, EC 1.1.1.100). Catalysed by 3-oxoacyl-[acyl-carrier protein] reductase: cu1136.
Acetyl-CoA <=> Malonyl-CoA. ATP + Acetyl-CoA + HCO3- <=> ADP + Orthophosphate + Malonyl-CoA (R00742, EC 6.4.1.2). Catalysed by acetyl-CoA/propionyl-CoA/long-chain acyl-CoA carboxylase, biotin carboxylase, biotin carboxyl carrier protein: accBC1, accBC2.
3-Hydroxypropionyl-CoA <=> Propenoyl-CoA. 3-Hydroxypropionyl-CoA <=> Propenoyl-CoA + H2O (R03045, EC 4.2.1.17). Catalysed by enoyl-CoA hydratase: echA3; 3-hydroxyacyl-CoA dehydrogenase / enoyl-CoA hydratase / 3-hydroxybutyryl-CoA epimerase: fadB1.
Propanoyl-CoA <=> (S)-Methylmalonyl-CoA. ATP + Propanoyl-CoA + HCO3- <=> ADP + Orthophosphate + (S)-Methylmalonyl-CoA (R01859, EC 6.4.1.3). Catalysed by acetyl-CoA/propionyl-CoA/long-chain acyl-CoA carboxylase, biotin carboxylase, biotin carboxyl carrier protein: accBC1, accBC2; propionyl-CoA/long-chain acyl-CoA carboxylase carboxyl transferase subunit: cu0451.
OPC8-CoA <=> trans-2-Enoyl-OPC8-CoA. OPC8-CoA + FAD <=> trans-2-Enoyl-OPC8-CoA + FADH2 (R07888, EC 1.3.3.6). Catalysed by acyl-CoA oxidase: cu1845.
OPC6-CoA <=> trans-2-Enoyl-OPC6-CoA. OPC6-CoA + FAD <=> trans-2-Enoyl-OPC6-CoA + FADH2 (R07892, EC 1.3.3.6). Catalysed by acyl-CoA oxidase: cu1845.
OPC4-CoA <=> trans-2-Enoyl-OPC4-CoA. OPC4-CoA + FAD <=> trans-2-Enoyl-OPC4-CoA + FADH2 (R07896, EC 1.3.3.6). Catalysed by acyl-CoA oxidase: cu1845.
2-Oxoglutarate <=> L-Glutamate. L-Glutamate + NADP+ + H2O <=> 2-Oxoglutarate + Ammonia + NADPH + H+ (R00248, EC 1.4.1.4). Catalysed by glutamate dehydrogenase (NADP+): cu0800.
D-Erythrose 4-phosphate + Glycerone phosphate <=> Sedoheptulose 1,7-bisphosphate. Sedoheptulose 1,7-bisphosphate <=> Glycerone phosphate + D-Erythrose 4-phosphate (R01829, EC 4.1.2.13). Catalysed by fructose-bisphosphate aldolase, class II: cu1785.
5'-Methylthioadenosine <=> S-Methyl-5-thio-D-ribose 1-phosphate. 5'-Methylthioadenosine + Orthophosphate <=> Adenine + S-Methyl-5-thio-D-ribose 1-phosphate (R01402, EC 2.4.2.28). Catalysed by purine-nucleoside/S-methyl-5'-thioadenosine phosphorylase / adenosine deaminase: cu1201.
Uroporphyrinogen III <=> Precorrin 2. 2 S-Adenosyl-L-methionine + Uroporphyrinogen III <=> 2 S-Adenosyl-L-homocysteine + Precorrin 2 (R03194, EC 2.1.1.107). Catalysed by uroporphyrin-III C-methyltransferase: cu0843; uroporphyrinogen III methyltransferase / synthase: cu0226.
Dolichyl phosphate D-mannose + [Protein]-L-serine <=> (Man)1 (Ser/Thr)1. Dolichyl phosphate D-mannose + [Protein]-L-serine <=> Dolichyl phosphate + G13027 (R07620, EC 2.4.1.109). Catalysed by dolichyl-phosphate-mannose-protein mannosyltransferase: cu0557.
D-Glycerate <=> 2-Phospho-D-glycerate. D-Glycerate + ATP <=> 2-Phospho-D-glycerate + ADP (R08572, EC 2.7.1.165). Catalysed by glycerate 2-kinase: cu1746.
2-Phosphoglycolate <=> Glycolate. 2-Phosphoglycolate + H2O <=> Glycolate + Orthophosphate (R01334, EC 3.1.3.18). Catalysed by phosphoglycolate phosphatase: cu1299.
3-Ketoglutaryl-[acp] methyl ester <=> 3-Hydroxyglutaryl-[acp] methyl ester. 3-Ketoglutaryl-[acp] methyl ester + NADPH + H+ <=> 3-Hydroxyglutaryl-[acp] methyl ester + NADP+ (R10116, EC 1.1.1.100). Catalysed by 3-oxoacyl-[acyl-carrier protein] reductase: cu1136.
